Glycerophospholipid metabolism in an organism or community that the file does not name
Subsystem of HOT1A3_Majority_nogap_model_SEED_model (wosnat/HOT1A3-model), a genome-scale metabolic model of an organism or community that the file does not name. It holds 4 reactions and 5 genes.
The model file names no subsystems; reactions are grouped by the subsystem or pathway that their identifiers have in BiGG, VMH, KEGG or MetaCyc, so a group may be only a fragment of its pathway.

reaction | equation | compartment | EC | gene rule | PMID
sn-Glycero-3-phosphoethanolamine glycerophosphohydrolase | H2O + Glycerophosphoethanolamine → H+ + Glycerol-3-phosphate + Aminoethanol | cytosol_0 | 3.1.4.2, 3.1.4.46 | ACZ81_RS05940 or ACZ81_RS02170 | -
sn-Glycerol-3-phosphate:(acceptor) 2-oxidoreductase | FAD + H+ + Glycerol-3-phosphate ⇌ Glycerone-phosphate + FADH2 | cytosol_0 | 1.1.5.3, 1.1.99.5 | ACZ81_RS01025 | -
sn-Glycerol-3-phosphate:NAD+ 2-oxidoreductase | NAD + Glycerol-3-phosphate ⇌ NADH + H+ + Glycerone-phosphate | cytosol_0 | 1.1.1.8, 1.1.1.94 | ACZ81_RS02135 | -
Phsophatidyl-L-serine carboxy-lyase | H+ + ps_BS → CO2 + Phosphatidylethanolamine | cytosol_0 | 4.1.1.65 | ACZ81_RS02180 | -

Genes: ACZ81_RS01025, ACZ81_RS02135, ACZ81_RS05940, ACZ81_RS02170, ACZ81_RS02180